modelKMX_Insulin (edkerk/pcSecYeastSpecies): Reactions with no subsystem (part 112 of 115)
Organism: an organism or community that the file does not name
17127 reactions and 738 genes.

16985. r_KLMA_40251_peptide_translation
   777 ATP + 1554 H2O + 777 GTP + 33 Val-tRNA(Val) + 21 Ile-tRNA(Ile) + 40 Leu-tRNA(Leu) + 2 Trp-tRNA(Trp) + 4 Met-tRNA(Met) + 6 His-tRNA(His) + 7 Tyr-tRNA(Tyr) + 22 Ala-tRNA(Ala) + 21 Asn-tRNA(Asn) + 14 Gln-tRNA(Gln) + 10 Gly-tRNA(Gly) + 52 Lys-tRNA(Lys) + 11 Phe-tRNA(Phe) + 14 Pro-tRNA(Pro) + 41 Ser-tRNA(Ser) + 27 Thr-tRNA(Thr) + 24 Asp-tRNA(Asp) + 9 s_0428 + 30 s_0748 -> 1554 H+ + 777 ADP + 1554 phosphate + 777 GDP + 33 tRNA(Val), cytoplasmic + 21 tRNA(Ile), cytoplasmic + 40 tRNA(Leu), cytoplasmic + 2 tRNA(Trp), cytoplasmic + 4 tRNA(Met), cytoplasmic + 6 tRNA(His), cytoplasmic + 7 tRNA(Tyr), cytoplasmic + 22 tRNA(Ala), cytoplasmic + 21 tRNA(Asn), cytoplasmic + 14 tRNA(Gln), cytoplasmic + 10 tRNA(Gly), cytoplasmic + 52 tRNA(Lys), cytoplasmic + 11 tRNA(Phe), cytoplasmic + 14 tRNA(Pro), cytoplasmic + 41 tRNA(Ser), cytoplasmic + 27 tRNA(Thr), cytoplasmic + 24 tRNA(Asp), cytoplasmic + 9 s_1583 + 30 s_1591 + KLMA 40251 peptide  (cytoplasm)

16986. r_KLMA_40274_peptide_translation
   2949 ATP + 5898 H2O + 2949 GTP + 84 Val-tRNA(Val) + 93 Ile-tRNA(Ile) + 133 Leu-tRNA(Leu) + 13 Trp-tRNA(Trp) + 31 Met-tRNA(Met) + 5 Cys-tRNA(Cys) + 36 His-tRNA(His) + 57 Tyr-tRNA(Tyr) + 79 Ala-tRNA(Ala) + 73 Asn-tRNA(Asn) + 62 Gln-tRNA(Gln) + 84 Gly-tRNA(Gly) + 123 Lys-tRNA(Lys) + 77 Phe-tRNA(Phe) + 75 Pro-tRNA(Pro) + 121 Ser-tRNA(Ser) + 55 Thr-tRNA(Thr) + 85 Asp-tRNA(Asp) + 74 s_0428 + 114 s_0748 -> 5898 H+ + 2949 ADP + 5898 phosphate + 2949 GDP + 84 tRNA(Val), cytoplasmic + 93 tRNA(Ile), cytoplasmic + 133 tRNA(Leu), cytoplasmic + 13 tRNA(Trp), cytoplasmic + 31 tRNA(Met), cytoplasmic + 5 tRNA(Cys), cytoplasmic + 36 tRNA(His), cytoplasmic + 57 tRNA(Tyr), cytoplasmic + 79 tRNA(Ala), cytoplasmic + 73 tRNA(Asn), cytoplasmic + 62 tRNA(Gln), cytoplasmic + 84 tRNA(Gly), cytoplasmic + 123 tRNA(Lys), cytoplasmic + 77 tRNA(Phe), cytoplasmic + 75 tRNA(Pro), cytoplasmic + 121 tRNA(Ser), cytoplasmic + 55 tRNA(Thr), cytoplasmic + 85 tRNA(Asp), cytoplasmic + 74 s_1583 + 114 s_1591 + KLMA 40274 peptide  (cytoplasm)

16987. r_KLMA_40302_peptide_translation
   1605 ATP + 3210 H2O + 1605 GTP + 46 Val-tRNA(Val) + 53 Ile-tRNA(Ile) + 65 Leu-tRNA(Leu) + 14 Trp-tRNA(Trp) + 12 Met-tRNA(Met) + 5 Cys-tRNA(Cys) + 21 His-tRNA(His) + 21 Tyr-tRNA(Tyr) + 45 Ala-tRNA(Ala) + 38 Asn-tRNA(Asn) + 16 Gln-tRNA(Gln) + 40 Gly-tRNA(Gly) + 63 Lys-tRNA(Lys) + 23 Phe-tRNA(Phe) + 51 Pro-tRNA(Pro) + 64 Ser-tRNA(Ser) + 40 Thr-tRNA(Thr) + 60 Asp-tRNA(Asp) + 42 s_0428 + 83 s_0748 -> 3210 H+ + 1605 ADP + 3210 phosphate + 1605 GDP + 46 tRNA(Val), cytoplasmic + 53 tRNA(Ile), cytoplasmic + 65 tRNA(Leu), cytoplasmic + 14 tRNA(Trp), cytoplasmic + 12 tRNA(Met), cytoplasmic + 5 tRNA(Cys), cytoplasmic + 21 tRNA(His), cytoplasmic + 21 tRNA(Tyr), cytoplasmic + 45 tRNA(Ala), cytoplasmic + 38 tRNA(Asn), cytoplasmic + 16 tRNA(Gln), cytoplasmic + 40 tRNA(Gly), cytoplasmic + 63 tRNA(Lys), cytoplasmic + 23 tRNA(Phe), cytoplasmic + 51 tRNA(Pro), cytoplasmic + 64 tRNA(Ser), cytoplasmic + 40 tRNA(Thr), cytoplasmic + 60 tRNA(Asp), cytoplasmic + 42 s_1583 + 83 s_1591 + KLMA 40302 peptide  (cytoplasm)

16988. r_KLMA_40328_peptide_translation
   2433 ATP + 4866 H2O + 2433 GTP + 70 Val-tRNA(Val) + 89 Ile-tRNA(Ile) + 137 Leu-tRNA(Leu) + 7 Trp-tRNA(Trp) + 21 Met-tRNA(Met) + 15 Cys-tRNA(Cys) + 18 His-tRNA(His) + 31 Tyr-tRNA(Tyr) + 91 Ala-tRNA(Ala) + 61 Asn-tRNA(Asn) + 41 Gln-tRNA(Gln) + 48 Gly-tRNA(Gly) + 96 Lys-tRNA(Lys) + 47 Phe-tRNA(Phe) + 52 Pro-tRNA(Pro) + 111 Ser-tRNA(Ser) + 68 Thr-tRNA(Thr) + 70 Asp-tRNA(Asp) + 51 s_0428 + 92 s_0748 -> 4866 H+ + 2433 ADP + 4866 phosphate + 2433 GDP + 70 tRNA(Val), cytoplasmic + 89 tRNA(Ile), cytoplasmic + 137 tRNA(Leu), cytoplasmic + 7 tRNA(Trp), cytoplasmic + 21 tRNA(Met), cytoplasmic + 15 tRNA(Cys), cytoplasmic + 18 tRNA(His), cytoplasmic + 31 tRNA(Tyr), cytoplasmic + 91 tRNA(Ala), cytoplasmic + 61 tRNA(Asn), cytoplasmic + 41 tRNA(Gln), cytoplasmic + 48 tRNA(Gly), cytoplasmic + 96 tRNA(Lys), cytoplasmic + 47 tRNA(Phe), cytoplasmic + 52 tRNA(Pro), cytoplasmic + 111 tRNA(Ser), cytoplasmic + 68 tRNA(Thr), cytoplasmic + 70 tRNA(Asp), cytoplasmic + 51 s_1583 + 92 s_1591 + KLMA 40328 peptide  (cytoplasm)

16989. r_KLMA_40369_peptide_translation
   825 ATP + 1650 H2O + 825 GTP + 30 Val-tRNA(Val) + 24 Ile-tRNA(Ile) + 39 Leu-tRNA(Leu) + 7 Trp-tRNA(Trp) + 7 Met-tRNA(Met) + 5 Cys-tRNA(Cys) + 15 His-tRNA(His) + 10 Tyr-tRNA(Tyr) + 14 Ala-tRNA(Ala) + 20 Asn-tRNA(Asn) + 13 Gln-tRNA(Gln) + 26 Gly-tRNA(Gly) + 41 Lys-tRNA(Lys) + 14 Phe-tRNA(Phe) + 9 Pro-tRNA(Pro) + 30 Ser-tRNA(Ser) + 17 Thr-tRNA(Thr) + 27 Asp-tRNA(Asp) + 20 s_0428 + 44 s_0748 -> 1650 H+ + 825 ADP + 1650 phosphate + 825 GDP + 30 tRNA(Val), cytoplasmic + 24 tRNA(Ile), cytoplasmic + 39 tRNA(Leu), cytoplasmic + 7 tRNA(Trp), cytoplasmic + 7 tRNA(Met), cytoplasmic + 5 tRNA(Cys), cytoplasmic + 15 tRNA(His), cytoplasmic + 10 tRNA(Tyr), cytoplasmic + 14 tRNA(Ala), cytoplasmic + 20 tRNA(Asn), cytoplasmic + 13 tRNA(Gln), cytoplasmic + 26 tRNA(Gly), cytoplasmic + 41 tRNA(Lys), cytoplasmic + 14 tRNA(Phe), cytoplasmic + 9 tRNA(Pro), cytoplasmic + 30 tRNA(Ser), cytoplasmic + 17 tRNA(Thr), cytoplasmic + 27 tRNA(Asp), cytoplasmic + 20 s_1583 + 44 s_1591 + KLMA 40369 peptide  (cytoplasm)

16990. r_KLMA_40375_peptide_translation
   569 ATP + 1138 H2O + 569 GTP + 20 Val-tRNA(Val) + 12 Ile-tRNA(Ile) + 30 Leu-tRNA(Leu) + Trp-tRNA(Trp) + 4 Met-tRNA(Met) + Cys-tRNA(Cys) + 9 His-tRNA(His) + 8 Tyr-tRNA(Tyr) + 17 Ala-tRNA(Ala) + 11 Asn-tRNA(Asn) + 19 Gln-tRNA(Gln) + 13 Gly-tRNA(Gly) + 17 Lys-tRNA(Lys) + 13 Phe-tRNA(Phe) + 15 Pro-tRNA(Pro) + 15 Ser-tRNA(Ser) + 17 Thr-tRNA(Thr) + 16 Asp-tRNA(Asp) + 25 s_0428 + 21 s_0748 -> 1138 H+ + 569 ADP + 1138 phosphate + 569 GDP + 20 tRNA(Val), cytoplasmic + 12 tRNA(Ile), cytoplasmic + 30 tRNA(Leu), cytoplasmic + tRNA(Trp), cytoplasmic + 4 tRNA(Met), cytoplasmic + tRNA(Cys), cytoplasmic + 9 tRNA(His), cytoplasmic + 8 tRNA(Tyr), cytoplasmic + 17 tRNA(Ala), cytoplasmic + 11 tRNA(Asn), cytoplasmic + 19 tRNA(Gln), cytoplasmic + 13 tRNA(Gly), cytoplasmic + 17 tRNA(Lys), cytoplasmic + 13 tRNA(Phe), cytoplasmic + 15 tRNA(Pro), cytoplasmic + 15 tRNA(Ser), cytoplasmic + 17 tRNA(Thr), cytoplasmic + 16 tRNA(Asp), cytoplasmic + 25 s_1583 + 21 s_1591 + KLMA 40375 peptide  (cytoplasm)

16991. r_KLMA_40393_peptide_translation
   287 ATP + 574 H2O + 287 GTP + 14 Val-tRNA(Val) + 6 Ile-tRNA(Ile) + 12 Leu-tRNA(Leu) + 3 Met-tRNA(Met) + His-tRNA(His) + 8 Tyr-tRNA(Tyr) + 17 Ala-tRNA(Ala) + 8 Asn-tRNA(Asn) + 3 Gln-tRNA(Gln) + 5 Gly-tRNA(Gly) + 21 Lys-tRNA(Lys) + 2 Phe-tRNA(Phe) + 6 Pro-tRNA(Pro) + 7 Ser-tRNA(Ser) + 12 Thr-tRNA(Thr) + 6 Asp-tRNA(Asp) + 7 s_0428 + 5 s_0748 -> 574 H+ + 287 ADP + 574 phosphate + 287 GDP + 14 tRNA(Val), cytoplasmic + 6 tRNA(Ile), cytoplasmic + 12 tRNA(Leu), cytoplasmic + 3 tRNA(Met), cytoplasmic + tRNA(His), cytoplasmic + 8 tRNA(Tyr), cytoplasmic + 17 tRNA(Ala), cytoplasmic + 8 tRNA(Asn), cytoplasmic + 3 tRNA(Gln), cytoplasmic + 5 tRNA(Gly), cytoplasmic + 21 tRNA(Lys), cytoplasmic + 2 tRNA(Phe), cytoplasmic + 6 tRNA(Pro), cytoplasmic + 7 tRNA(Ser), cytoplasmic + 12 tRNA(Thr), cytoplasmic + 6 tRNA(Asp), cytoplasmic + 7 s_1583 + 5 s_1591 + KLMA 40393 peptide  (cytoplasm)

16992. r_KLMA_40405_peptide_translation
   273 ATP + 546 H2O + 273 GTP + 13 Val-tRNA(Val) + 4 Ile-tRNA(Ile) + 9 Leu-tRNA(Leu) + 2 Met-tRNA(Met) + His-tRNA(His) + 4 Tyr-tRNA(Tyr) + 15 Ala-tRNA(Ala) + 6 Asn-tRNA(Asn) + 5 Gln-tRNA(Gln) + 10 Gly-tRNA(Gly) + 18 Lys-tRNA(Lys) + 7 Phe-tRNA(Phe) + 3 Pro-tRNA(Pro) + 8 Ser-tRNA(Ser) + 4 Thr-tRNA(Thr) + 6 Asp-tRNA(Asp) + 14 s_0428 + 7 s_0748 -> 546 H+ + 273 ADP + 546 phosphate + 273 GDP + 13 tRNA(Val), cytoplasmic + 4 tRNA(Ile), cytoplasmic + 9 tRNA(Leu), cytoplasmic + 2 tRNA(Met), cytoplasmic + tRNA(His), cytoplasmic + 4 tRNA(Tyr), cytoplasmic + 15 tRNA(Ala), cytoplasmic + 6 tRNA(Asn), cytoplasmic + 5 tRNA(Gln), cytoplasmic + 10 tRNA(Gly), cytoplasmic + 18 tRNA(Lys), cytoplasmic + 7 tRNA(Phe), cytoplasmic + 3 tRNA(Pro), cytoplasmic + 8 tRNA(Ser), cytoplasmic + 4 tRNA(Thr), cytoplasmic + 6 tRNA(Asp), cytoplasmic + 14 s_1583 + 7 s_1591 + KLMA 40405 peptide  (cytoplasm)

16993. r_KLMA_40415_peptide_translation
   1393 ATP + 2786 H2O + 1393 GTP + 32 Val-tRNA(Val) + 24 Ile-tRNA(Ile) + 44 Leu-tRNA(Leu) + 3 Trp-tRNA(Trp) + 18 Met-tRNA(Met) + 10 Cys-tRNA(Cys) + 43 His-tRNA(His) + 21 Tyr-tRNA(Tyr) + 40 Ala-tRNA(Ala) + 59 Asn-tRNA(Asn) + 48 Gln-tRNA(Gln) + 36 Gly-tRNA(Gly) + 51 Lys-tRNA(Lys) + 21 Phe-tRNA(Phe) + 32 Pro-tRNA(Pro) + 75 Ser-tRNA(Ser) + 33 Thr-tRNA(Thr) + 42 Asp-tRNA(Asp) + 26 s_0428 + 38 s_0748 -> 2786 H+ + 1393 ADP + 2786 phosphate + 1393 GDP + 32 tRNA(Val), cytoplasmic + 24 tRNA(Ile), cytoplasmic + 44 tRNA(Leu), cytoplasmic + 3 tRNA(Trp), cytoplasmic + 18 tRNA(Met), cytoplasmic + 10 tRNA(Cys), cytoplasmic + 43 tRNA(His), cytoplasmic + 21 tRNA(Tyr), cytoplasmic + 40 tRNA(Ala), cytoplasmic + 59 tRNA(Asn), cytoplasmic + 48 tRNA(Gln), cytoplasmic + 36 tRNA(Gly), cytoplasmic + 51 tRNA(Lys), cytoplasmic + 21 tRNA(Phe), cytoplasmic + 32 tRNA(Pro), cytoplasmic + 75 tRNA(Ser), cytoplasmic + 33 tRNA(Thr), cytoplasmic + 42 tRNA(Asp), cytoplasmic + 26 s_1583 + 38 s_1591 + KLMA 40415 peptide  (cytoplasm)

16994. r_KLMA_40422_peptide_translation
   891 ATP + 1782 H2O + 891 GTP + 36 Val-tRNA(Val) + 26 Ile-tRNA(Ile) + 45 Leu-tRNA(Leu) + 6 Trp-tRNA(Trp) + 6 Met-tRNA(Met) + 4 Cys-tRNA(Cys) + 10 His-tRNA(His) + 17 Tyr-tRNA(Tyr) + 22 Ala-tRNA(Ala) + 24 Asn-tRNA(Asn) + 12 Gln-tRNA(Gln) + 25 Gly-tRNA(Gly) + 33 Lys-tRNA(Lys) + 10 Phe-tRNA(Phe) + 14 Pro-tRNA(Pro) + 49 Ser-tRNA(Ser) + 27 Thr-tRNA(Thr) + 35 Asp-tRNA(Asp) + 21 s_0428 + 23 s_0748 -> 1782 H+ + 891 ADP + 1782 phosphate + 891 GDP + 36 tRNA(Val), cytoplasmic + 26 tRNA(Ile), cytoplasmic + 45 tRNA(Leu), cytoplasmic + 6 tRNA(Trp), cytoplasmic + 6 tRNA(Met), cytoplasmic + 4 tRNA(Cys), cytoplasmic + 10 tRNA(His), cytoplasmic + 17 tRNA(Tyr), cytoplasmic + 22 tRNA(Ala), cytoplasmic + 24 tRNA(Asn), cytoplasmic + 12 tRNA(Gln), cytoplasmic + 25 tRNA(Gly), cytoplasmic + 33 tRNA(Lys), cytoplasmic + 10 tRNA(Phe), cytoplasmic + 14 tRNA(Pro), cytoplasmic + 49 tRNA(Ser), cytoplasmic + 27 tRNA(Thr), cytoplasmic + 35 tRNA(Asp), cytoplasmic + 21 s_1583 + 23 s_1591 + KLMA 40422 peptide  (cytoplasm)

16995. r_KLMA_40430_peptide_translation
   873 ATP + 1746 H2O + 873 GTP + 30 Val-tRNA(Val) + 33 Ile-tRNA(Ile) + 40 Leu-tRNA(Leu) + 2 Trp-tRNA(Trp) + 13 Met-tRNA(Met) + 6 Cys-tRNA(Cys) + 8 His-tRNA(His) + 6 Tyr-tRNA(Tyr) + 38 Ala-tRNA(Ala) + 12 Asn-tRNA(Asn) + 20 Gln-tRNA(Gln) + 26 Gly-tRNA(Gly) + 32 Lys-tRNA(Lys) + 14 Phe-tRNA(Phe) + 18 Pro-tRNA(Pro) + 26 Ser-tRNA(Ser) + 32 Thr-tRNA(Thr) + 19 Asp-tRNA(Asp) + 30 s_0428 + 31 s_0748 -> 1746 H+ + 873 ADP + 1746 phosphate + 873 GDP + 30 tRNA(Val), cytoplasmic + 33 tRNA(Ile), cytoplasmic + 40 tRNA(Leu), cytoplasmic + 2 tRNA(Trp), cytoplasmic + 13 tRNA(Met), cytoplasmic + 6 tRNA(Cys), cytoplasmic + 8 tRNA(His), cytoplasmic + 6 tRNA(Tyr), cytoplasmic + 38 tRNA(Ala), cytoplasmic + 12 tRNA(Asn), cytoplasmic + 20 tRNA(Gln), cytoplasmic + 26 tRNA(Gly), cytoplasmic + 32 tRNA(Lys), cytoplasmic + 14 tRNA(Phe), cytoplasmic + 18 tRNA(Pro), cytoplasmic + 26 tRNA(Ser), cytoplasmic + 32 tRNA(Thr), cytoplasmic + 19 tRNA(Asp), cytoplasmic + 30 s_1583 + 31 s_1591 + KLMA 40430 peptide  (cytoplasm)

16996. r_KLMA_40431_peptide_translation
   391 ATP + 782 H2O + 391 GTP + 9 Val-tRNA(Val) + 12 Ile-tRNA(Ile) + 12 Leu-tRNA(Leu) + Trp-tRNA(Trp) + 4 Met-tRNA(Met) + 4 His-tRNA(His) + 6 Ala-tRNA(Ala) + 12 Asn-tRNA(Asn) + 18 Gln-tRNA(Gln) + 10 Gly-tRNA(Gly) + 30 Lys-tRNA(Lys) + 7 Phe-tRNA(Phe) + 3 Pro-tRNA(Pro) + 23 Ser-tRNA(Ser) + 7 Thr-tRNA(Thr) + 17 Asp-tRNA(Asp) + 9 s_0428 + 11 s_0748 -> 782 H+ + 391 ADP + 782 phosphate + 391 GDP + 9 tRNA(Val), cytoplasmic + 12 tRNA(Ile), cytoplasmic + 12 tRNA(Leu), cytoplasmic + tRNA(Trp), cytoplasmic + 4 tRNA(Met), cytoplasmic + 4 tRNA(His), cytoplasmic + 6 tRNA(Ala), cytoplasmic + 12 tRNA(Asn), cytoplasmic + 18 tRNA(Gln), cytoplasmic + 10 tRNA(Gly), cytoplasmic + 30 tRNA(Lys), cytoplasmic + 7 tRNA(Phe), cytoplasmic + 3 tRNA(Pro), cytoplasmic + 23 tRNA(Ser), cytoplasmic + 7 tRNA(Thr), cytoplasmic + 17 tRNA(Asp), cytoplasmic + 9 s_1583 + 11 s_1591 + KLMA 40431 peptide  (cytoplasm)

16997. r_KLMA_40432_peptide_translation
   1033 ATP + 2066 H2O + 1033 GTP + 40 Val-tRNA(Val) + 29 Ile-tRNA(Ile) + 46 Leu-tRNA(Leu) + 6 Trp-tRNA(Trp) + 15 Met-tRNA(Met) + 15 Cys-tRNA(Cys) + 13 His-tRNA(His) + 17 Tyr-tRNA(Tyr) + 30 Ala-tRNA(Ala) + 24 Asn-tRNA(Asn) + 32 Gln-tRNA(Gln) + 16 Gly-tRNA(Gly) + 30 Lys-tRNA(Lys) + 17 Phe-tRNA(Phe) + 17 Pro-tRNA(Pro) + 32 Ser-tRNA(Ser) + 30 Thr-tRNA(Thr) + 36 Asp-tRNA(Asp) + 29 s_0428 + 42 s_0748 -> 2066 H+ + 1033 ADP + 2066 phosphate + 1033 GDP + 40 tRNA(Val), cytoplasmic + 29 tRNA(Ile), cytoplasmic + 46 tRNA(Leu), cytoplasmic + 6 tRNA(Trp), cytoplasmic + 15 tRNA(Met), cytoplasmic + 15 tRNA(Cys), cytoplasmic + 13 tRNA(His), cytoplasmic + 17 tRNA(Tyr), cytoplasmic + 30 tRNA(Ala), cytoplasmic + 24 tRNA(Asn), cytoplasmic + 32 tRNA(Gln), cytoplasmic + 16 tRNA(Gly), cytoplasmic + 30 tRNA(Lys), cytoplasmic + 17 tRNA(Phe), cytoplasmic + 17 tRNA(Pro), cytoplasmic + 32 tRNA(Ser), cytoplasmic + 30 tRNA(Thr), cytoplasmic + 36 tRNA(Asp), cytoplasmic + 29 s_1583 + 42 s_1591 + KLMA 40432 peptide  (cytoplasm)

16998. r_KLMA_40435_peptide_translation
   537 ATP + 1074 H2O + 537 GTP + 18 Val-tRNA(Val) + 14 Ile-tRNA(Ile) + 25 Leu-tRNA(Leu) + Trp-tRNA(Trp) + 7 Met-tRNA(Met) + 2 Cys-tRNA(Cys) + 5 His-tRNA(His) + 9 Tyr-tRNA(Tyr) + 24 Ala-tRNA(Ala) + 7 Asn-tRNA(Asn) + 11 Gln-tRNA(Gln) + 22 Gly-tRNA(Gly) + 14 Lys-tRNA(Lys) + 8 Phe-tRNA(Phe) + 3 Pro-tRNA(Pro) + 25 Ser-tRNA(Ser) + 15 Thr-tRNA(Thr) + 11 Asp-tRNA(Asp) + 11 s_0428 + 36 s_0748 -> 1074 H+ + 537 ADP + 1074 phosphate + 537 GDP + 18 tRNA(Val), cytoplasmic + 14 tRNA(Ile), cytoplasmic + 25 tRNA(Leu), cytoplasmic + tRNA(Trp), cytoplasmic + 7 tRNA(Met), cytoplasmic + 2 tRNA(Cys), cytoplasmic + 5 tRNA(His), cytoplasmic + 9 tRNA(Tyr), cytoplasmic + 24 tRNA(Ala), cytoplasmic + 7 tRNA(Asn), cytoplasmic + 11 tRNA(Gln), cytoplasmic + 22 tRNA(Gly), cytoplasmic + 14 tRNA(Lys), cytoplasmic + 8 tRNA(Phe), cytoplasmic + 3 tRNA(Pro), cytoplasmic + 25 tRNA(Ser), cytoplasmic + 15 tRNA(Thr), cytoplasmic + 11 tRNA(Asp), cytoplasmic + 11 s_1583 + 36 s_1591 + KLMA 40435 peptide  (cytoplasm)

16999. r_KLMA_40443_peptide_translation
   409 ATP + 818 H2O + 409 GTP + 15 Val-tRNA(Val) + 7 Ile-tRNA(Ile) + 29 Leu-tRNA(Leu) + Trp-tRNA(Trp) + 2 Met-tRNA(Met) + Cys-tRNA(Cys) + 3 His-tRNA(His) + 5 Tyr-tRNA(Tyr) + 18 Ala-tRNA(Ala) + 9 Asn-tRNA(Asn) + 8 Gln-tRNA(Gln) + 7 Gly-tRNA(Gly) + 22 Lys-tRNA(Lys) + 15 Phe-tRNA(Phe) + 10 Pro-tRNA(Pro) + 9 Ser-tRNA(Ser) + 9 Thr-tRNA(Thr) + 7 Asp-tRNA(Asp) + 14 s_0428 + 13 s_0748 -> 818 H+ + 409 ADP + 818 phosphate + 409 GDP + 15 tRNA(Val), cytoplasmic + 7 tRNA(Ile), cytoplasmic + 29 tRNA(Leu), cytoplasmic + tRNA(Trp), cytoplasmic + 2 tRNA(Met), cytoplasmic + tRNA(Cys), cytoplasmic + 3 tRNA(His), cytoplasmic + 5 tRNA(Tyr), cytoplasmic + 18 tRNA(Ala), cytoplasmic + 9 tRNA(Asn), cytoplasmic + 8 tRNA(Gln), cytoplasmic + 7 tRNA(Gly), cytoplasmic + 22 tRNA(Lys), cytoplasmic + 15 tRNA(Phe), cytoplasmic + 10 tRNA(Pro), cytoplasmic + 9 tRNA(Ser), cytoplasmic + 9 tRNA(Thr), cytoplasmic + 7 tRNA(Asp), cytoplasmic + 14 s_1583 + 13 s_1591 + KLMA 40443 peptide  (cytoplasm)

17000. r_KLMA_40444_peptide_translation
   837 ATP + 1674 H2O + 837 GTP + 26 Val-tRNA(Val) + 18 Ile-tRNA(Ile) + 27 Leu-tRNA(Leu) + Trp-tRNA(Trp) + 5 Met-tRNA(Met) + Cys-tRNA(Cys) + His-tRNA(His) + 11 Tyr-tRNA(Tyr) + 26 Ala-tRNA(Ala) + 11 Asn-tRNA(Asn) + 10 Gln-tRNA(Gln) + 24 Gly-tRNA(Gly) + 52 Lys-tRNA(Lys) + 11 Phe-tRNA(Phe) + 26 Pro-tRNA(Pro) + 23 Ser-tRNA(Ser) + 19 Thr-tRNA(Thr) + 43 Asp-tRNA(Asp) + 10 s_0428 + 73 s_0748 -> 1674 H+ + 837 ADP + 1674 phosphate + 837 GDP + 26 tRNA(Val), cytoplasmic + 18 tRNA(Ile), cytoplasmic + 27 tRNA(Leu), cytoplasmic + tRNA(Trp), cytoplasmic + 5 tRNA(Met), cytoplasmic + tRNA(Cys), cytoplasmic + tRNA(His), cytoplasmic + 11 tRNA(Tyr), cytoplasmic + 26 tRNA(Ala), cytoplasmic + 11 tRNA(Asn), cytoplasmic + 10 tRNA(Gln), cytoplasmic + 24 tRNA(Gly), cytoplasmic + 52 tRNA(Lys), cytoplasmic + 11 tRNA(Phe), cytoplasmic + 26 tRNA(Pro), cytoplasmic + 23 tRNA(Ser), cytoplasmic + 19 tRNA(Thr), cytoplasmic + 43 tRNA(Asp), cytoplasmic + 10 s_1583 + 73 s_1591 + KLMA 40444 peptide  (cytoplasm)

17001. r_KLMA_40452_peptide_translation
   231 ATP + 462 H2O + 231 GTP + 13 Val-tRNA(Val) + 5 Ile-tRNA(Ile) + 9 Leu-tRNA(Leu) + Trp-tRNA(Trp) + 4 Met-tRNA(Met) + 3 His-tRNA(His) + 2 Tyr-tRNA(Tyr) + 8 Ala-tRNA(Ala) + 4 Asn-tRNA(Asn) + 2 Gln-tRNA(Gln) + 6 Gly-tRNA(Gly) + 14 Lys-tRNA(Lys) + 4 Phe-tRNA(Phe) + 5 Pro-tRNA(Pro) + 4 Ser-tRNA(Ser) + 4 Thr-tRNA(Thr) + 7 Asp-tRNA(Asp) + 11 s_0428 + 9 s_0748 -> 462 H+ + 231 ADP + 462 phosphate + 231 GDP + 13 tRNA(Val), cytoplasmic + 5 tRNA(Ile), cytoplasmic + 9 tRNA(Leu), cytoplasmic + tRNA(Trp), cytoplasmic + 4 tRNA(Met), cytoplasmic + 3 tRNA(His), cytoplasmic + 2 tRNA(Tyr), cytoplasmic + 8 tRNA(Ala), cytoplasmic + 4 tRNA(Asn), cytoplasmic + 2 tRNA(Gln), cytoplasmic + 6 tRNA(Gly), cytoplasmic + 14 tRNA(Lys), cytoplasmic + 4 tRNA(Phe), cytoplasmic + 5 tRNA(Pro), cytoplasmic + 4 tRNA(Ser), cytoplasmic + 4 tRNA(Thr), cytoplasmic + 7 tRNA(Asp), cytoplasmic + 11 s_1583 + 9 s_1591 + KLMA 40452 peptide  (cytoplasm)

17002. r_KLMA_40465_peptide_translation
   1559 ATP + 3118 H2O + 1559 GTP + 51 Val-tRNA(Val) + 60 Ile-tRNA(Ile) + 80 Leu-tRNA(Leu) + Trp-tRNA(Trp) + 18 Met-tRNA(Met) + 11 Cys-tRNA(Cys) + 9 His-tRNA(His) + 14 Tyr-tRNA(Tyr) + 60 Ala-tRNA(Ala) + 31 Asn-tRNA(Asn) + 18 Gln-tRNA(Gln) + 52 Gly-tRNA(Gly) + 53 Lys-tRNA(Lys) + 23 Phe-tRNA(Phe) + 42 Pro-tRNA(Pro) + 70 Ser-tRNA(Ser) + 40 Thr-tRNA(Thr) + 49 Asp-tRNA(Asp) + 38 s_0428 + 59 s_0748 -> 3118 H+ + 1559 ADP + 3118 phosphate + 1559 GDP + 51 tRNA(Val), cytoplasmic + 60 tRNA(Ile), cytoplasmic + 80 tRNA(Leu), cytoplasmic + tRNA(Trp), cytoplasmic + 18 tRNA(Met), cytoplasmic + 11 tRNA(Cys), cytoplasmic + 9 tRNA(His), cytoplasmic + 14 tRNA(Tyr), cytoplasmic + 60 tRNA(Ala), cytoplasmic + 31 tRNA(Asn), cytoplasmic + 18 tRNA(Gln), cytoplasmic + 52 tRNA(Gly), cytoplasmic + 53 tRNA(Lys), cytoplasmic + 23 tRNA(Phe), cytoplasmic + 42 tRNA(Pro), cytoplasmic + 70 tRNA(Ser), cytoplasmic + 40 tRNA(Thr), cytoplasmic + 49 tRNA(Asp), cytoplasmic + 38 s_1583 + 59 s_1591 + KLMA 40465 peptide  (cytoplasm)

17003. r_KLMA_40482_peptide_translation
   525 ATP + 1050 H2O + 525 GTP + 24 Val-tRNA(Val) + 15 Ile-tRNA(Ile) + 25 Leu-tRNA(Leu) + 2 Trp-tRNA(Trp) + 4 Met-tRNA(Met) + Cys-tRNA(Cys) + 11 His-tRNA(His) + 7 Tyr-tRNA(Tyr) + 14 Ala-tRNA(Ala) + 10 Asn-tRNA(Asn) + 3 Gln-tRNA(Gln) + 24 Gly-tRNA(Gly) + 24 Lys-tRNA(Lys) + 10 Phe-tRNA(Phe) + 13 Pro-tRNA(Pro) + 7 Ser-tRNA(Ser) + 16 Thr-tRNA(Thr) + 16 Asp-tRNA(Asp) + 25 s_0428 + 11 s_0748 -> 1050 H+ + 525 ADP + 1050 phosphate + 525 GDP + 24 tRNA(Val), cytoplasmic + 15 tRNA(Ile), cytoplasmic + 25 tRNA(Leu), cytoplasmic + 2 tRNA(Trp), cytoplasmic + 4 tRNA(Met), cytoplasmic + tRNA(Cys), cytoplasmic + 11 tRNA(His), cytoplasmic + 7 tRNA(Tyr), cytoplasmic + 14 tRNA(Ala), cytoplasmic + 10 tRNA(Asn), cytoplasmic + 3 tRNA(Gln), cytoplasmic + 24 tRNA(Gly), cytoplasmic + 24 tRNA(Lys), cytoplasmic + 10 tRNA(Phe), cytoplasmic + 13 tRNA(Pro), cytoplasmic + 7 tRNA(Ser), cytoplasmic + 16 tRNA(Thr), cytoplasmic + 16 tRNA(Asp), cytoplasmic + 25 s_1583 + 11 s_1591 + KLMA 40482 peptide  (cytoplasm)

17004. r_KLMA_40493_peptide_translation
   499 ATP + 998 H2O + 499 GTP + 18 Val-tRNA(Val) + 16 Ile-tRNA(Ile) + 22 Leu-tRNA(Leu) + 7 Met-tRNA(Met) + Cys-tRNA(Cys) + 4 His-tRNA(His) + 3 Tyr-tRNA(Tyr) + 19 Ala-tRNA(Ala) + 17 Asn-tRNA(Asn) + 14 Gln-tRNA(Gln) + 14 Gly-tRNA(Gly) + 10 Lys-tRNA(Lys) + 12 Phe-tRNA(Phe) + 9 Pro-tRNA(Pro) + 19 Ser-tRNA(Ser) + 15 Thr-tRNA(Thr) + 12 Asp-tRNA(Asp) + 14 s_0428 + 23 s_0748 -> 998 H+ + 499 ADP + 998 phosphate + 499 GDP + 18 tRNA(Val), cytoplasmic + 16 tRNA(Ile), cytoplasmic + 22 tRNA(Leu), cytoplasmic + 7 tRNA(Met), cytoplasmic + tRNA(Cys), cytoplasmic + 4 tRNA(His), cytoplasmic + 3 tRNA(Tyr), cytoplasmic + 19 tRNA(Ala), cytoplasmic + 17 tRNA(Asn), cytoplasmic + 14 tRNA(Gln), cytoplasmic + 14 tRNA(Gly), cytoplasmic + 10 tRNA(Lys), cytoplasmic + 12 tRNA(Phe), cytoplasmic + 9 tRNA(Pro), cytoplasmic + 19 tRNA(Ser), cytoplasmic + 15 tRNA(Thr), cytoplasmic + 12 tRNA(Asp), cytoplasmic + 14 s_1583 + 23 s_1591 + KLMA 40493 peptide  (cytoplasm)

17005. r_KLMA_40500_peptide_translation
   1549 ATP + 3098 H2O + 1549 GTP + 48 Val-tRNA(Val) + 51 Ile-tRNA(Ile) + 108 Leu-tRNA(Leu) + 5 Trp-tRNA(Trp) + 16 Met-tRNA(Met) + 10 Cys-tRNA(Cys) + 12 His-tRNA(His) + 23 Tyr-tRNA(Tyr) + 34 Ala-tRNA(Ala) + 37 Asn-tRNA(Asn) + 34 Gln-tRNA(Gln) + 21 Gly-tRNA(Gly) + 55 Lys-tRNA(Lys) + 23 Phe-tRNA(Phe) + 41 Pro-tRNA(Pro) + 69 Ser-tRNA(Ser) + 60 Thr-tRNA(Thr) + 43 Asp-tRNA(Asp) + 26 s_0428 + 58 s_0748 -> 3098 H+ + 1549 ADP + 3098 phosphate + 1549 GDP + 48 tRNA(Val), cytoplasmic + 51 tRNA(Ile), cytoplasmic + 108 tRNA(Leu), cytoplasmic + 5 tRNA(Trp), cytoplasmic + 16 tRNA(Met), cytoplasmic + 10 tRNA(Cys), cytoplasmic + 12 tRNA(His), cytoplasmic + 23 tRNA(Tyr), cytoplasmic + 34 tRNA(Ala), cytoplasmic + 37 tRNA(Asn), cytoplasmic + 34 tRNA(Gln), cytoplasmic + 21 tRNA(Gly), cytoplasmic + 55 tRNA(Lys), cytoplasmic + 23 tRNA(Phe), cytoplasmic + 41 tRNA(Pro), cytoplasmic + 69 tRNA(Ser), cytoplasmic + 60 tRNA(Thr), cytoplasmic + 43 tRNA(Asp), cytoplasmic + 26 s_1583 + 58 s_1591 + KLMA 40500 peptide  (cytoplasm)

17006. r_KLMA_40503_peptide_translation
   1093 ATP + 2186 H2O + 1093 GTP + 39 Val-tRNA(Val) + 44 Ile-tRNA(Ile) + 51 Leu-tRNA(Leu) + 7 Trp-tRNA(Trp) + 6 Met-tRNA(Met) + 3 Cys-tRNA(Cys) + 8 His-tRNA(His) + 10 Tyr-tRNA(Tyr) + 24 Ala-tRNA(Ala) + 42 Asn-tRNA(Asn) + 26 Gln-tRNA(Gln) + 17 Gly-tRNA(Gly) + 43 Lys-tRNA(Lys) + 22 Phe-tRNA(Phe) + 16 Pro-tRNA(Pro) + 56 Ser-tRNA(Ser) + 30 Thr-tRNA(Thr) + 40 Asp-tRNA(Asp) + 16 s_0428 + 46 s_0748 -> 2186 H+ + 1093 ADP + 2186 phosphate + 1093 GDP + 39 tRNA(Val), cytoplasmic + 44 tRNA(Ile), cytoplasmic + 51 tRNA(Leu), cytoplasmic + 7 tRNA(Trp), cytoplasmic + 6 tRNA(Met), cytoplasmic + 3 tRNA(Cys), cytoplasmic + 8 tRNA(His), cytoplasmic + 10 tRNA(Tyr), cytoplasmic + 24 tRNA(Ala), cytoplasmic + 42 tRNA(Asn), cytoplasmic + 26 tRNA(Gln), cytoplasmic + 17 tRNA(Gly), cytoplasmic + 43 tRNA(Lys), cytoplasmic + 22 tRNA(Phe), cytoplasmic + 16 tRNA(Pro), cytoplasmic + 56 tRNA(Ser), cytoplasmic + 30 tRNA(Thr), cytoplasmic + 40 tRNA(Asp), cytoplasmic + 16 s_1583 + 46 s_1591 + KLMA 40503 peptide  (cytoplasm)

17007. r_KLMA_40522_peptide_translation
   1885 ATP + 3770 H2O + 1885 GTP + 62 Val-tRNA(Val) + 62 Ile-tRNA(Ile) + 84 Leu-tRNA(Leu) + 10 Trp-tRNA(Trp) + 11 Met-tRNA(Met) + 8 Cys-tRNA(Cys) + 21 His-tRNA(His) + 22 Tyr-tRNA(Tyr) + 59 Ala-tRNA(Ala) + 59 Asn-tRNA(Asn) + 29 Gln-tRNA(Gln) + 71 Gly-tRNA(Gly) + 67 Lys-tRNA(Lys) + 50 Phe-tRNA(Phe) + 27 Pro-tRNA(Pro) + 89 Ser-tRNA(Ser) + 61 Thr-tRNA(Thr) + 60 Asp-tRNA(Asp) + 45 s_0428 + 45 s_0748 -> 3770 H+ + 1885 ADP + 3770 phosphate + 1885 GDP + 62 tRNA(Val), cytoplasmic + 62 tRNA(Ile), cytoplasmic + 84 tRNA(Leu), cytoplasmic + 10 tRNA(Trp), cytoplasmic + 11 tRNA(Met), cytoplasmic + 8 tRNA(Cys), cytoplasmic + 21 tRNA(His), cytoplasmic + 22 tRNA(Tyr), cytoplasmic + 59 tRNA(Ala), cytoplasmic + 59 tRNA(Asn), cytoplasmic + 29 tRNA(Gln), cytoplasmic + 71 tRNA(Gly), cytoplasmic + 67 tRNA(Lys), cytoplasmic + 50 tRNA(Phe), cytoplasmic + 27 tRNA(Pro), cytoplasmic + 89 tRNA(Ser), cytoplasmic + 61 tRNA(Thr), cytoplasmic + 60 tRNA(Asp), cytoplasmic + 45 s_1583 + 45 s_1591 + KLMA 40522 peptide  (cytoplasm)

17008. r_KLMA_40530_peptide_translation
   353 ATP + 706 H2O + 353 GTP + 17 Val-tRNA(Val) + 9 Ile-tRNA(Ile) + 13 Leu-tRNA(Leu) + 2 Trp-tRNA(Trp) + 6 Met-tRNA(Met) + 3 Cys-tRNA(Cys) + 4 His-tRNA(His) + 3 Tyr-tRNA(Tyr) + 9 Ala-tRNA(Ala) + 11 Asn-tRNA(Asn) + 17 Gln-tRNA(Gln) + 11 Gly-tRNA(Gly) + 8 Lys-tRNA(Lys) + 10 Phe-tRNA(Phe) + 9 Pro-tRNA(Pro) + 14 Ser-tRNA(Ser) + 11 Thr-tRNA(Thr) + 10 Asp-tRNA(Asp) + 5 s_0428 + 4 s_0748 -> 706 H+ + 353 ADP + 706 phosphate + 353 GDP + 17 tRNA(Val), cytoplasmic + 9 tRNA(Ile), cytoplasmic + 13 tRNA(Leu), cytoplasmic + 2 tRNA(Trp), cytoplasmic + 6 tRNA(Met), cytoplasmic + 3 tRNA(Cys), cytoplasmic + 4 tRNA(His), cytoplasmic + 3 tRNA(Tyr), cytoplasmic + 9 tRNA(Ala), cytoplasmic + 11 tRNA(Asn), cytoplasmic + 17 tRNA(Gln), cytoplasmic + 11 tRNA(Gly), cytoplasmic + 8 tRNA(Lys), cytoplasmic + 10 tRNA(Phe), cytoplasmic + 9 tRNA(Pro), cytoplasmic + 14 tRNA(Ser), cytoplasmic + 11 tRNA(Thr), cytoplasmic + 10 tRNA(Asp), cytoplasmic + 5 s_1583 + 4 s_1591 + KLMA 40530 peptide  (cytoplasm)

17009. r_KLMA_40546_peptide_translation
   365 ATP + 730 H2O + 365 GTP + 17 Val-tRNA(Val) + 9 Ile-tRNA(Ile) + 17 Leu-tRNA(Leu) + Trp-tRNA(Trp) + 7 Met-tRNA(Met) + Cys-tRNA(Cys) + 7 His-tRNA(His) + 8 Tyr-tRNA(Tyr) + 12 Ala-tRNA(Ala) + 5 Asn-tRNA(Asn) + 7 Gln-tRNA(Gln) + 12 Gly-tRNA(Gly) + 13 Lys-tRNA(Lys) + 9 Phe-tRNA(Phe) + 8 Pro-tRNA(Pro) + 10 Ser-tRNA(Ser) + 10 Thr-tRNA(Thr) + 10 Asp-tRNA(Asp) + 9 s_0428 + 10 s_0748 -> 730 H+ + 365 ADP + 730 phosphate + 365 GDP + 17 tRNA(Val), cytoplasmic + 9 tRNA(Ile), cytoplasmic + 17 tRNA(Leu), cytoplasmic + tRNA(Trp), cytoplasmic + 7 tRNA(Met), cytoplasmic + tRNA(Cys), cytoplasmic + 7 tRNA(His), cytoplasmic + 8 tRNA(Tyr), cytoplasmic + 12 tRNA(Ala), cytoplasmic + 5 tRNA(Asn), cytoplasmic + 7 tRNA(Gln), cytoplasmic + 12 tRNA(Gly), cytoplasmic + 13 tRNA(Lys), cytoplasmic + 9 tRNA(Phe), cytoplasmic + 8 tRNA(Pro), cytoplasmic + 10 tRNA(Ser), cytoplasmic + 10 tRNA(Thr), cytoplasmic + 10 tRNA(Asp), cytoplasmic + 9 s_1583 + 10 s_1591 + KLMA 40546 peptide  (cytoplasm)

17010. r_KLMA_40555_peptide_translation
   2347 ATP + 4694 H2O + 2347 GTP + 52 Val-tRNA(Val) + 65 Ile-tRNA(Ile) + 89 Leu-tRNA(Leu) + 11 Trp-tRNA(Trp) + 30 Met-tRNA(Met) + 5 Cys-tRNA(Cys) + 21 His-tRNA(His) + 30 Tyr-tRNA(Tyr) + 67 Ala-tRNA(Ala) + 48 Asn-tRNA(Asn) + 35 Gln-tRNA(Gln) + 70 Gly-tRNA(Gly) + 128 Lys-tRNA(Lys) + 49 Phe-tRNA(Phe) + 48 Pro-tRNA(Pro) + 74 Ser-tRNA(Ser) + 66 Thr-tRNA(Thr) + 91 Asp-tRNA(Asp) + 67 s_0428 + 127 s_0748 -> 4694 H+ + 2347 ADP + 4694 phosphate + 2347 GDP + 52 tRNA(Val), cytoplasmic + 65 tRNA(Ile), cytoplasmic + 89 tRNA(Leu), cytoplasmic + 11 tRNA(Trp), cytoplasmic + 30 tRNA(Met), cytoplasmic + 5 tRNA(Cys), cytoplasmic + 21 tRNA(His), cytoplasmic + 30 tRNA(Tyr), cytoplasmic + 67 tRNA(Ala), cytoplasmic + 48 tRNA(Asn), cytoplasmic + 35 tRNA(Gln), cytoplasmic + 70 tRNA(Gly), cytoplasmic + 128 tRNA(Lys), cytoplasmic + 49 tRNA(Phe), cytoplasmic + 48 tRNA(Pro), cytoplasmic + 74 tRNA(Ser), cytoplasmic + 66 tRNA(Thr), cytoplasmic + 91 tRNA(Asp), cytoplasmic + 67 s_1583 + 127 s_1591 + KLMA 40555 peptide  (cytoplasm)

17011. r_KLMA_40558_peptide_translation
   437 ATP + 874 H2O + 437 GTP + 23 Val-tRNA(Val) + 8 Ile-tRNA(Ile) + 27 Leu-tRNA(Leu) + Trp-tRNA(Trp) + 6 Met-tRNA(Met) + 4 Cys-tRNA(Cys) + 2 His-tRNA(His) + 6 Tyr-tRNA(Tyr) + 12 Ala-tRNA(Ala) + 13 Asn-tRNA(Asn) + 8 Gln-tRNA(Gln) + 9 Gly-tRNA(Gly) + 29 Lys-tRNA(Lys) + 8 Phe-tRNA(Phe) + 9 Pro-tRNA(Pro) + 16 Ser-tRNA(Ser) + 8 Thr-tRNA(Thr) + 12 Asp-tRNA(Asp) + 8 s_0428 + 9 s_0748 -> 874 H+ + 437 ADP + 874 phosphate + 437 GDP + 23 tRNA(Val), cytoplasmic + 8 tRNA(Ile), cytoplasmic + 27 tRNA(Leu), cytoplasmic + tRNA(Trp), cytoplasmic + 6 tRNA(Met), cytoplasmic + 4 tRNA(Cys), cytoplasmic + 2 tRNA(His), cytoplasmic + 6 tRNA(Tyr), cytoplasmic + 12 tRNA(Ala), cytoplasmic + 13 tRNA(Asn), cytoplasmic + 8 tRNA(Gln), cytoplasmic + 9 tRNA(Gly), cytoplasmic + 29 tRNA(Lys), cytoplasmic + 8 tRNA(Phe), cytoplasmic + 9 tRNA(Pro), cytoplasmic + 16 tRNA(Ser), cytoplasmic + 8 tRNA(Thr), cytoplasmic + 12 tRNA(Asp), cytoplasmic + 8 s_1583 + 9 s_1591 + KLMA 40558 peptide  (cytoplasm)

17012. r_KLMA_40577_peptide_translation
   295 ATP + 590 H2O + 295 GTP + 11 Val-tRNA(Val) + 8 Ile-tRNA(Ile) + 16 Leu-tRNA(Leu) + 2 Trp-tRNA(Trp) + 3 Met-tRNA(Met) + Cys-tRNA(Cys) + 7 His-tRNA(His) + 4 Tyr-tRNA(Tyr) + 6 Ala-tRNA(Ala) + 9 Asn-tRNA(Asn) + 8 Gln-tRNA(Gln) + 10 Gly-tRNA(Gly) + 11 Lys-tRNA(Lys) + 3 Phe-tRNA(Phe) + 2 Pro-tRNA(Pro) + 5 Ser-tRNA(Ser) + 9 Thr-tRNA(Thr) + 8 Asp-tRNA(Asp) + 17 s_0428 + 7 s_0748 -> 590 H+ + 295 ADP + 590 phosphate + 295 GDP + 11 tRNA(Val), cytoplasmic + 8 tRNA(Ile), cytoplasmic + 16 tRNA(Leu), cytoplasmic + 2 tRNA(Trp), cytoplasmic + 3 tRNA(Met), cytoplasmic + tRNA(Cys), cytoplasmic + 7 tRNA(His), cytoplasmic + 4 tRNA(Tyr), cytoplasmic + 6 tRNA(Ala), cytoplasmic + 9 tRNA(Asn), cytoplasmic + 8 tRNA(Gln), cytoplasmic + 10 tRNA(Gly), cytoplasmic + 11 tRNA(Lys), cytoplasmic + 3 tRNA(Phe), cytoplasmic + 2 tRNA(Pro), cytoplasmic + 5 tRNA(Ser), cytoplasmic + 9 tRNA(Thr), cytoplasmic + 8 tRNA(Asp), cytoplasmic + 17 s_1583 + 7 s_1591 + KLMA 40577 peptide  (cytoplasm)

17013. r_KLMA_40579_peptide_translation
   903 ATP + 1806 H2O + 903 GTP + 20 Val-tRNA(Val) + 32 Ile-tRNA(Ile) + 54 Leu-tRNA(Leu) + 4 Trp-tRNA(Trp) + 9 Met-tRNA(Met) + 5 Cys-tRNA(Cys) + 9 His-tRNA(His) + 30 Tyr-tRNA(Tyr) + 17 Ala-tRNA(Ala) + 37 Asn-tRNA(Asn) + 23 Gln-tRNA(Gln) + 11 Gly-tRNA(Gly) + 42 Lys-tRNA(Lys) + 17 Phe-tRNA(Phe) + 11 Pro-tRNA(Pro) + 27 Ser-tRNA(Ser) + 19 Thr-tRNA(Thr) + 30 Asp-tRNA(Asp) + 23 s_0428 + 31 s_0748 -> 1806 H+ + 903 ADP + 1806 phosphate + 903 GDP + 20 tRNA(Val), cytoplasmic + 32 tRNA(Ile), cytoplasmic + 54 tRNA(Leu), cytoplasmic + 4 tRNA(Trp), cytoplasmic + 9 tRNA(Met), cytoplasmic + 5 tRNA(Cys), cytoplasmic + 9 tRNA(His), cytoplasmic + 30 tRNA(Tyr), cytoplasmic + 17 tRNA(Ala), cytoplasmic + 37 tRNA(Asn), cytoplasmic + 23 tRNA(Gln), cytoplasmic + 11 tRNA(Gly), cytoplasmic + 42 tRNA(Lys), cytoplasmic + 17 tRNA(Phe), cytoplasmic + 11 tRNA(Pro), cytoplasmic + 27 tRNA(Ser), cytoplasmic + 19 tRNA(Thr), cytoplasmic + 30 tRNA(Asp), cytoplasmic + 23 s_1583 + 31 s_1591 + KLMA 40579 peptide  (cytoplasm)

17014. r_KLMA_40581_peptide_translation
   275 ATP + 550 H2O + 275 GTP + 10 Val-tRNA(Val) + 7 Ile-tRNA(Ile) + 14 Leu-tRNA(Leu) + 4 Met-tRNA(Met) + Cys-tRNA(Cys) + 2 His-tRNA(His) + 5 Tyr-tRNA(Tyr) + 7 Ala-tRNA(Ala) + 6 Asn-tRNA(Asn) + 7 Gln-tRNA(Gln) + 4 Gly-tRNA(Gly) + 13 Lys-tRNA(Lys) + 3 Phe-tRNA(Phe) + 4 Pro-tRNA(Pro) + 12 Ser-tRNA(Ser) + 9 Thr-tRNA(Thr) + 7 Asp-tRNA(Asp) + 14 s_0428 + 8 s_0748 -> 550 H+ + 275 ADP + 550 phosphate + 275 GDP + 10 tRNA(Val), cytoplasmic + 7 tRNA(Ile), cytoplasmic + 14 tRNA(Leu), cytoplasmic + 4 tRNA(Met), cytoplasmic + tRNA(Cys), cytoplasmic + 2 tRNA(His), cytoplasmic + 5 tRNA(Tyr), cytoplasmic + 7 tRNA(Ala), cytoplasmic + 6 tRNA(Asn), cytoplasmic + 7 tRNA(Gln), cytoplasmic + 4 tRNA(Gly), cytoplasmic + 13 tRNA(Lys), cytoplasmic + 3 tRNA(Phe), cytoplasmic + 4 tRNA(Pro), cytoplasmic + 12 tRNA(Ser), cytoplasmic + 9 tRNA(Thr), cytoplasmic + 7 tRNA(Asp), cytoplasmic + 14 s_1583 + 8 s_1591 + KLMA 40581 peptide  (cytoplasm)

17015. r_KLMA_40607_peptide_translation
   145 ATP + 290 H2O + 145 GTP + 8 Val-tRNA(Val) + 3 Ile-tRNA(Ile) + 5 Leu-tRNA(Leu) + 3 Met-tRNA(Met) + 2 His-tRNA(His) + Tyr-tRNA(Tyr) + 9 Ala-tRNA(Ala) + 2 Asn-tRNA(Asn) + 2 Gln-tRNA(Gln) + Gly-tRNA(Gly) + 11 Lys-tRNA(Lys) + 2 Phe-tRNA(Phe) + 3 Pro-tRNA(Pro) + 3 Ser-tRNA(Ser) + 7 Thr-tRNA(Thr) + Asp-tRNA(Asp) + 7 s_0428 + 2 s_0748 -> 290 H+ + 145 ADP + 290 phosphate + 145 GDP + 8 tRNA(Val), cytoplasmic + 3 tRNA(Ile), cytoplasmic + 5 tRNA(Leu), cytoplasmic + 3 tRNA(Met), cytoplasmic + 2 tRNA(His), cytoplasmic + tRNA(Tyr), cytoplasmic + 9 tRNA(Ala), cytoplasmic + 2 tRNA(Asn), cytoplasmic + 2 tRNA(Gln), cytoplasmic + tRNA(Gly), cytoplasmic + 11 tRNA(Lys), cytoplasmic + 2 tRNA(Phe), cytoplasmic + 3 tRNA(Pro), cytoplasmic + 3 tRNA(Ser), cytoplasmic + 7 tRNA(Thr), cytoplasmic + tRNA(Asp), cytoplasmic + 7 s_1583 + 2 s_1591 + KLMA 40607 peptide  (cytoplasm)

17016. r_KLMA_40609_peptide_translation
   791 ATP + 1582 H2O + 791 GTP + 22 Val-tRNA(Val) + 29 Ile-tRNA(Ile) + 55 Leu-tRNA(Leu) + 5 Trp-tRNA(Trp) + 5 Met-tRNA(Met) + 3 Cys-tRNA(Cys) + 9 His-tRNA(His) + 13 Tyr-tRNA(Tyr) + 16 Ala-tRNA(Ala) + 18 Asn-tRNA(Asn) + 26 Gln-tRNA(Gln) + 13 Gly-tRNA(Gly) + 30 Lys-tRNA(Lys) + 21 Phe-tRNA(Phe) + 9 Pro-tRNA(Pro) + 27 Ser-tRNA(Ser) + 17 Thr-tRNA(Thr) + 31 Asp-tRNA(Asp) + 17 s_0428 + 29 s_0748 -> 1582 H+ + 791 ADP + 1582 phosphate + 791 GDP + 22 tRNA(Val), cytoplasmic + 29 tRNA(Ile), cytoplasmic + 55 tRNA(Leu), cytoplasmic + 5 tRNA(Trp), cytoplasmic + 5 tRNA(Met), cytoplasmic + 3 tRNA(Cys), cytoplasmic + 9 tRNA(His), cytoplasmic + 13 tRNA(Tyr), cytoplasmic + 16 tRNA(Ala), cytoplasmic + 18 tRNA(Asn), cytoplasmic + 26 tRNA(Gln), cytoplasmic + 13 tRNA(Gly), cytoplasmic + 30 tRNA(Lys), cytoplasmic + 21 tRNA(Phe), cytoplasmic + 9 tRNA(Pro), cytoplasmic + 27 tRNA(Ser), cytoplasmic + 17 tRNA(Thr), cytoplasmic + 31 tRNA(Asp), cytoplasmic + 17 s_1583 + 29 s_1591 + KLMA 40609 peptide  (cytoplasm)

17017. r_KLMA_40619_peptide_translation
   1539 ATP + 3078 H2O + 1539 GTP + 51 Val-tRNA(Val) + 43 Ile-tRNA(Ile) + 75 Leu-tRNA(Leu) + 3 Trp-tRNA(Trp) + 21 Met-tRNA(Met) + 7 Cys-tRNA(Cys) + 21 His-tRNA(His) + 29 Tyr-tRNA(Tyr) + 52 Ala-tRNA(Ala) + 30 Asn-tRNA(Asn) + 30 Gln-tRNA(Gln) + 39 Gly-tRNA(Gly) + 55 Lys-tRNA(Lys) + 30 Phe-tRNA(Phe) + 40 Pro-tRNA(Pro) + 51 Ser-tRNA(Ser) + 37 Thr-tRNA(Thr) + 43 Asp-tRNA(Asp) + 47 s_0428 + 65 s_0748 -> 3078 H+ + 1539 ADP + 3078 phosphate + 1539 GDP + 51 tRNA(Val), cytoplasmic + 43 tRNA(Ile), cytoplasmic + 75 tRNA(Leu), cytoplasmic + 3 tRNA(Trp), cytoplasmic + 21 tRNA(Met), cytoplasmic + 7 tRNA(Cys), cytoplasmic + 21 tRNA(His), cytoplasmic + 29 tRNA(Tyr), cytoplasmic + 52 tRNA(Ala), cytoplasmic + 30 tRNA(Asn), cytoplasmic + 30 tRNA(Gln), cytoplasmic + 39 tRNA(Gly), cytoplasmic + 55 tRNA(Lys), cytoplasmic + 30 tRNA(Phe), cytoplasmic + 40 tRNA(Pro), cytoplasmic + 51 tRNA(Ser), cytoplasmic + 37 tRNA(Thr), cytoplasmic + 43 tRNA(Asp), cytoplasmic + 47 s_1583 + 65 s_1591 + KLMA 40619 peptide  (cytoplasm)

17018. r_KLMA_50008_peptide_translation
   271 ATP + 542 H2O + 271 GTP + 20 Val-tRNA(Val) + 5 Ile-tRNA(Ile) + 16 Leu-tRNA(Leu) + 2 Trp-tRNA(Trp) + 2 Met-tRNA(Met) + 2 His-tRNA(His) + 13 Ala-tRNA(Ala) + 4 Asn-tRNA(Asn) + 8 Gln-tRNA(Gln) + 11 Gly-tRNA(Gly) + 8 Lys-tRNA(Lys) + Phe-tRNA(Phe) + 2 Pro-tRNA(Pro) + 7 Ser-tRNA(Ser) + 6 Thr-tRNA(Thr) + 8 Asp-tRNA(Asp) + 7 s_0428 + 13 s_0748 -> 542 H+ + 271 ADP + 542 phosphate + 271 GDP + 20 tRNA(Val), cytoplasmic + 5 tRNA(Ile), cytoplasmic + 16 tRNA(Leu), cytoplasmic + 2 tRNA(Trp), cytoplasmic + 2 tRNA(Met), cytoplasmic + 2 tRNA(His), cytoplasmic + 13 tRNA(Ala), cytoplasmic + 4 tRNA(Asn), cytoplasmic + 8 tRNA(Gln), cytoplasmic + 11 tRNA(Gly), cytoplasmic + 8 tRNA(Lys), cytoplasmic + tRNA(Phe), cytoplasmic + 2 tRNA(Pro), cytoplasmic + 7 tRNA(Ser), cytoplasmic + 6 tRNA(Thr), cytoplasmic + 8 tRNA(Asp), cytoplasmic + 7 s_1583 + 13 s_1591 + KLMA 50008 peptide  (cytoplasm)

17019. r_KLMA_50045_peptide_translation
   1421 ATP + 2842 H2O + 1421 GTP + 42 Val-tRNA(Val) + 43 Ile-tRNA(Ile) + 67 Leu-tRNA(Leu) + 6 Trp-tRNA(Trp) + 14 Met-tRNA(Met) + 5 Cys-tRNA(Cys) + 13 His-tRNA(His) + 19 Tyr-tRNA(Tyr) + 45 Ala-tRNA(Ala) + 40 Asn-tRNA(Asn) + 28 Gln-tRNA(Gln) + 19 Gly-tRNA(Gly) + 73 Lys-tRNA(Lys) + 36 Phe-tRNA(Phe) + 25 Pro-tRNA(Pro) + 56 Ser-tRNA(Ser) + 40 Thr-tRNA(Thr) + 47 Asp-tRNA(Asp) + 30 s_0428 + 62 s_0748 -> 2842 H+ + 1421 ADP + 2842 phosphate + 1421 GDP + 42 tRNA(Val), cytoplasmic + 43 tRNA(Ile), cytoplasmic + 67 tRNA(Leu), cytoplasmic + 6 tRNA(Trp), cytoplasmic + 14 tRNA(Met), cytoplasmic + 5 tRNA(Cys), cytoplasmic + 13 tRNA(His), cytoplasmic + 19 tRNA(Tyr), cytoplasmic + 45 tRNA(Ala), cytoplasmic + 40 tRNA(Asn), cytoplasmic + 28 tRNA(Gln), cytoplasmic + 19 tRNA(Gly), cytoplasmic + 73 tRNA(Lys), cytoplasmic + 36 tRNA(Phe), cytoplasmic + 25 tRNA(Pro), cytoplasmic + 56 tRNA(Ser), cytoplasmic + 40 tRNA(Thr), cytoplasmic + 47 tRNA(Asp), cytoplasmic + 30 s_1583 + 62 s_1591 + KLMA 50045 peptide  (cytoplasm)

17020. r_KLMA_50057_peptide_translation
   2141 ATP + 4282 H2O + 2141 GTP + 77 Val-tRNA(Val) + 82 Ile-tRNA(Ile) + 94 Leu-tRNA(Leu) + 8 Trp-tRNA(Trp) + 31 Met-tRNA(Met) + 11 Cys-tRNA(Cys) + 25 His-tRNA(His) + 28 Tyr-tRNA(Tyr) + 74 Ala-tRNA(Ala) + 40 Asn-tRNA(Asn) + 34 Gln-tRNA(Gln) + 60 Gly-tRNA(Gly) + 86 Lys-tRNA(Lys) + 45 Phe-tRNA(Phe) + 45 Pro-tRNA(Pro) + 61 Ser-tRNA(Ser) + 52 Thr-tRNA(Thr) + 61 Asp-tRNA(Asp) + 59 s_0428 + 97 s_0748 -> 4282 H+ + 2141 ADP + 4282 phosphate + 2141 GDP + 77 tRNA(Val), cytoplasmic + 82 tRNA(Ile), cytoplasmic + 94 tRNA(Leu), cytoplasmic + 8 tRNA(Trp), cytoplasmic + 31 tRNA(Met), cytoplasmic + 11 tRNA(Cys), cytoplasmic + 25 tRNA(His), cytoplasmic + 28 tRNA(Tyr), cytoplasmic + 74 tRNA(Ala), cytoplasmic + 40 tRNA(Asn), cytoplasmic + 34 tRNA(Gln), cytoplasmic + 60 tRNA(Gly), cytoplasmic + 86 tRNA(Lys), cytoplasmic + 45 tRNA(Phe), cytoplasmic + 45 tRNA(Pro), cytoplasmic + 61 tRNA(Ser), cytoplasmic + 52 tRNA(Thr), cytoplasmic + 61 tRNA(Asp), cytoplasmic + 59 s_1583 + 97 s_1591 + KLMA 50057 peptide  (cytoplasm)

17021. r_KLMA_50072_peptide_translation
   835 ATP + 1670 H2O + 835 GTP + 17 Val-tRNA(Val) + 12 Ile-tRNA(Ile) + 36 Leu-tRNA(Leu) + 3 Trp-tRNA(Trp) + 11 Met-tRNA(Met) + 6 Cys-tRNA(Cys) + 9 His-tRNA(His) + 15 Tyr-tRNA(Tyr) + 27 Ala-tRNA(Ala) + 20 Asn-tRNA(Asn) + 26 Gln-tRNA(Gln) + 18 Gly-tRNA(Gly) + 45 Lys-tRNA(Lys) + 13 Phe-tRNA(Phe) + 13 Pro-tRNA(Pro) + 18 Ser-tRNA(Ser) + 20 Thr-tRNA(Thr) + 22 Asp-tRNA(Asp) + 19 s_0428 + 67 s_0748 -> 1670 H+ + 835 ADP + 1670 phosphate + 835 GDP + 17 tRNA(Val), cytoplasmic + 12 tRNA(Ile), cytoplasmic + 36 tRNA(Leu), cytoplasmic + 3 tRNA(Trp), cytoplasmic + 11 tRNA(Met), cytoplasmic + 6 tRNA(Cys), cytoplasmic + 9 tRNA(His), cytoplasmic + 15 tRNA(Tyr), cytoplasmic + 27 tRNA(Ala), cytoplasmic + 20 tRNA(Asn), cytoplasmic + 26 tRNA(Gln), cytoplasmic + 18 tRNA(Gly), cytoplasmic + 45 tRNA(Lys), cytoplasmic + 13 tRNA(Phe), cytoplasmic + 13 tRNA(Pro), cytoplasmic + 18 tRNA(Ser), cytoplasmic + 20 tRNA(Thr), cytoplasmic + 22 tRNA(Asp), cytoplasmic + 19 s_1583 + 67 s_1591 + KLMA 50072 peptide  (cytoplasm)